CDP-diacylglycerol biosynthesis I in Klebsiella pneumoniae subsp. pneumoniae HS11286
Subsystem of Klebsiella_pneumoniae_subsp._pneumoniae_HS11286_Metacyc (JunGeng/Microbiota-D3), a genome-scale metabolic model of Klebsiella pneumoniae subsp. pneumoniae HS11286. It holds 4 reactions and 4 genes.

1. glycerol-3-phosphate dehydrogenase, EC 1.1.1.94
   glycerone phosphate + NADH-P-OR-NOP + H+ => sn-glycerol 3-phosphate + NAD(P)+  (system)
   Genes: KPHS_51120

2. glycerol-3-phosphate-O-acyltransferase;acyl-CoA:sn-glycerol-3-phosphate 1-O-acyltransferase;glycerol-3-phosphate O-acyltransferase;glycerol-3-phosphate acyltransferase, EC 2.3.1.15
   ACYL-COA + sn-glycerol 3-phosphate => ACYL-SN-GLYCEROL-3P + CoA  (system)
   Genes: KPHS_02640

3. lysophosphatidate acyltransferase;acyl-CoA:1-acyl-sn-glycerol-3-phosphate 2-O-acyltransferase;1-acyl-sn-glycerol-3-phosphate acyltransferase gamma;1-acyl-sn-glycerol-3-phosphate acyltransferase epsilon;1-acyl-sn-glycerol-3-phosphate acyl transferase;1-acyl-sn-glycerol-3-phosphate acyltransferase delta;1-acyl-sn-glycerol-3-phosphate acyltransferase beta;1-acyl-sn-glycero-3-phosphate acyltransferase, EC 2.3.1.51
   ACYL-COA + ACYL-SN-GLYCEROL-3P => CoA + 1-acyl-2-hexadecenoyl-sn-glycero-3-phosphate  (system)
   Genes: KPHS_45630

4. phosphatidate cytidylyltransferase;CTP:phosphatidate cytidyltransferase;CDP-diacylglycerol synthase, EC 2.7.7.41
   CTP + 1-acyl-2-hexadecenoyl-sn-glycero-3-phosphate + H+ => CDP-DAG + diphosphate  (system)
   Genes: KPHS_09220

Genes: KPHS_45630, KPHS_51120, KPHS_09220, KPHS_02640